universe_cyanobacteria (cdanielmachado/carveme): Secondary transporters
Organism: an organism or community that the file does not name
14 reactions.
The model file names no subsystems; reactions are grouped by the subsystem or pathway that their identifiers have in BiGG, VMH, KEGG or MetaCyc, so a group may be only a fragment of its pathway.

- 4-aminobenzoate-glutamate [extracellular space] + H+ [extracellular space] -> 4-aminobenzoate-glutamate [cytosol] + H+ [cytosol]. ABG4t2, no gene assigned.
- Calcium [cytosol] + Sodium [extracellular space] <-> Calcium [extracellular space] + Sodium [cytosol]. CAt6, no gene assigned.
- Cellobiose [extracellular space] + H+ [extracellular space] -> Cellobiose [cytosol] + H+ [cytosol]. CELBt2, no gene assigned.
- Chorismate [extracellular space] + H+ [extracellular space] -> Chorismate [cytosol] + H+ [cytosol]. Chorismate transport inout via proton symport, no gene assigned.
- 2-Dehydro-3-deoxy-D-gluconate [extracellular space] + H+ [extracellular space] -> 2-Dehydro-3-deoxy-D-gluconate [cytosol] + H+ [cytosol]. 2-dehydro-3-deoxy-D-gluconate transport via proton symport, reversible, no gene assigned.
- Beta D-Galactose [extracellular space] + H+ [extracellular space] -> Beta D-Galactose [cytosol] + H+ [cytosol]. GALt2_3, no gene assigned.
- Alpha D-glucose [extracellular space] + H+ [extracellular space] -> Alpha D-glucose [cytosol] + H+ [cytosol]. GLCAt2, no gene assigned.
- Sodium [extracellular space] + Sulfite [extracellular space] -> Sodium [cytosol] + Sulfite [cytosol]. HMR 3951, no gene assigned.
- H+ [extracellular space] + L-Malate [cytosol] -> H+ [cytosol] + L-Malate [extracellular space]. MALt3r, no gene assigned.
- H+ [extracellular space] + Sodium [extracellular space] -> H+ [cytosol] + Sodium [cytosol]. NAt6, no gene assigned.
- H+ [extracellular space] + D-Sorbitol [extracellular space] -> H+ [cytosol] + D-Sorbitol [cytosol]. D sorbitol transport in via proton symport, no gene assigned.
- Uracil [extracellular space] + Xanthine [extracellular space] -> Uracil [cytosol] + Xanthine [cytosol]. XANt3, no gene assigned.
- L-Aspartate [extracellular space] + Sodium [extracellular space] -> L-Aspartate [cytosol] + Sodium [cytosol]. Major Facilitator(MFS) TCDB:2.A.18.6.3, no gene assigned.
- Sodium [extracellular space] + Phosphate [extracellular space] -> Sodium [cytosol] + Phosphate [cytosol]. Major Facilitator(MFS) TCDB:2.A.1.14.6, no gene assigned.